Lactobacillus brevis strain SF9B (Tjmoutinho/Lactobacillus): Amino sugar and nucleotide sugar metabolism
Organism: Levilactobacillus brevis
14 reactions and 13 genes.
The model file names no subsystems; reactions are grouped by the subsystem or pathway that their identifiers have in BiGG, VMH, KEGG or MetaCyc, so a group may be only a fragment of its pathway.

1. CDP-3,6-dideoxy-D-glucose 2-epimerase, EC 5.1.3.10
   CDPparatose ⇌ CDPtyvelose  (cytosol)
   Genes: 1580_._169_._peg_._533

2. N-Acetyl-D-glucosamine 1-phosphate 1,6-phosphomutase, EC 5.4.2.3
   N-Acetyl-D-glucosamine 6-phosphate ⇌ N-Acetyl-D-glucosamine1-phosphate  (cytosol)
   Genes: 1580_._169_._peg_._1187 or 1580_._169_._peg_._552

3. UTP:N-acetyl-alpha-D-glucosamine-1-phosphate uridylyltransferase, EC 2.7.7.23
   UTP + N-Acetyl-D-glucosamine1-phosphate ⇌ PPi + UDP-N-acetylglucosamine  (cytosol)
   Genes: 1580_._169_._peg_._39 and 1580_._169_._peg_._39

4. UDP-N-acetyl-D-glucosamine 2-epimerase, EC 3.2.1.183, 5.1.3.14
   H2O + UDP-N-acetylglucosamine → UDP + N-Acetyl-D-mannosamine  (cytosol)
   Genes: 1580_._169_._peg_._533

5. UDP-N-acetyl-D-glucosamine 4-epimerase, EC 5.1.3.2, 5.1.3.7
   UDP-N-acetylglucosamine ⇌ UDP-N-acetyl-D-galactosamine  (cytosol)
   Genes: 1580_._169_._peg_._199

6. UDP-N-acetyl-D-glucosamine 2-epimerase, EC 5.1.3.14
   UDP-N-acetylglucosamine ⇌ UDP-N-acetyl-D-mannosamine  (cytosol)
   Genes: 1580_._169_._peg_._533

7. Phosphoenolpyruvate:UDP-N-acetyl-D-glucosamine 1-carboxyvinyl-transferase, EC 2.5.1.7
   UDP-N-acetylglucosamine + Phosphoenolpyruvate ⇌ Phosphate + UDP-N-acetylglucosamine enolpyruvate  (cytosol)
   Genes: 1580_._169_._peg_._335 or 1580_._169_._peg_._58

8. UDP-N-acetylmuramate:NADP+ oxidoreductase, EC 1.1.1.158, 1.3.1.98
   NADP + UDP-MurNAc ⇌ NADPH + H+ + UDP-N-acetylglucosamine enolpyruvate  (cytosol)
   Genes: 1580_._169_._peg_._2043

9. N-Acetyl-D-glucosamine-6-phosphate amidohydrolase, EC 3.5.1.25
   H2O + N-Acetyl-D-glucosamine 6-phosphate ⇌ Acetate + D-Glucosamine phosphate  (cytosol)
   Genes: 1580_._169_._peg_._1551

10. D-glucosamine-6-phosphate aminohydrolase (ketol isomerizing), EC 3.5.99.6
   H2O + D-Glucosamine phosphate → NH3 + D-fructose-6-phosphate  (cytosol)
   Genes: 1580_._169_._peg_._2518

11. D-Glucosamine 1-phosphate 1,6-phosphomutase, EC 5.4.2.10
   D-Glucosamine1-phosphate ⇌ D-Glucosamine phosphate  (cytosol)
   Genes: 1580_._169_._peg_._2038

12. UDP-glucose 4,6-hydro-lyase (UDP-4-dehydro-6-deoxy-D-glucose-forming), EC 4.2.1.76
   UDP-glucose ⇌ H2O + UDP-4-oxo-6-deoxy-D-glucose  (cytosol)
   Genes: 1580_._169_._peg_._477

13. Acetyl-CoA:D-glucosamine-1-phosphate N-acetyltransferase, EC 2.3.1.157
   Acetyl-CoA + D-Glucosamine1-phosphate → CoA + H+ + N-Acetyl-D-glucosamine1-phosphate  (cytosol)
   Genes: 1580_._169_._peg_._39 and 1580_._169_._peg_._39

14. ATP:D-galacturonate 1-phosphotransferase, EC 2.7.1.44
   ATP + D-Galacturonate ⇌ ADP + H+ + D-Galacturonate 1-phosphate  (cytosol)
   Genes: 1580_._169_._peg_._1811

Genes: 1580_._169_._peg_._533, 1580_._169_._peg_._199, 1580_._169_._peg_._1187, 1580_._169_._peg_._552, 1580_._169_._peg_._1551, 1580_._169_._peg_._2518, 1580_._169_._peg_._477, 1580_._169_._peg_._2043, 1580_._169_._peg_._335, 1580_._169_._peg_._58, 1580_._169_._peg_._39, 1580_._169_._peg_._1811, 1580_._169_._peg_._2038